1-Acyl-sn-glycero-3-phosphoglycerol (N-C16:0) metabolism (SMP0683210)

Organism: Veillonella dispar
Category: Metabolite Pathway / Metabolic
Propagated by homology from SMP0653502

Summary
The metabolism of 1-Acyl-sn-glycero-3-phosphoethanolamine compounds represents a tightly coordinated sequence of biosynthetic and degradative processes that connect lipid metabolism with central carbon pathways such as glycolysis. The pathway typically begins with the formation of glycerol 3-phosphate, generated through the NADPH-dependent reduction of dihydroxyacetone phosphate (DHAP) by glycerol-3-phosphate dehydrogenase, linking the lipid pathway to glycolytic intermediates. This glycerol 3-phosphate then serves as a foundational scaffold for phospholipid biosynthesis. In the first acylation step, glycerol-3-phosphate acyltransferase transfers an acyl group from a corresponding acyl-CoA (such as lauroyl-, myristoyl-, or palmitoyl-CoA) to the sn-1 position, producing a lysophosphatidic acid (LysoPA) species. A second acyl chain, typically unsaturated, is added at the sn-2 position by 1-acylglycerol-3-phosphate O-acyltransferase, forming a fully acylated phosphatidic acid (PA). This PA is then activated by CDP-diglyceride synthetase using cytidine triphosphate (CTP) to yield CDP-diacylglycerol (CDP-DG), a key intermediate in the biosynthesis of phospholipids. Through the action of phosphatidylserine synthase, L-serine is incorporated to form phosphatidylserine (PS), which is subsequently decarboxylated by phosphatidylserine decarboxylase to produce phosphatidylethanolamine (PE). This PE can then undergo N-acylation of its ethanolamine headgroup, catalyzed by phospholipase A1, which transfers an additional acyl group (often saturated) from an acyl-CoA to form 1-Acyl-sn-glycero-3-phosphoethanolamine (N-acyl-PE). At this point, the N-acyl-PE molecule may function as a membrane-associated signaling or structural lipid. However, it can also be routed back into central metabolism. Glycerophosphoryl diester phosphodiesterase hydrolyzes the compound to yield 1-acyl-sn-glycerol 3-phosphate, ethanolamine, and a proton. The liberated ethanolamine is further catabolized by ethanolamine ammonia-lyase, which converts it into acetaldehyde and ammonia. Acetaldehyde is then oxidized by acetaldehyde dehydrogenase in the presence of NAD⁺ and Coenzyme A to form acetyl-CoA, a core metabolic intermediate that feeds directly into the TCA cycle or glycolysis via the acetyl-CoA.